lane122s000605_bin.1.o (franciscozorrilla/soil_auxo): Folate Metabolism
Organism: an organism or community that the file does not name
6 reactions and 5 genes.
The model file names no subsystems; reactions are grouped by the subsystem or pathway that their identifiers have in BiGG, VMH, KEGG or MetaCyc, so a group may be only a fragment of its pathway.

1. Alkaline phosphatase  Dihydroneopterin, EC 3.1.3.1
   2-Amino-4-hydroxy-6-(erythro-1,2,3-trihydroxypropyl)dihydropteridine triphosphate + 3 H2O → Dihydroneopterin + 2 H+ + 3 Phosphate  (cytosol)

2. Formate-tetrahydrofolate ligase, EC 6.3.4.3
   ATP + Formate + 5,6,7,8-Tetrahydrofolate → 10-Formyltetrahydrofolate + ADP + Phosphate  (cytosol)
   Genes: k141_17484_flag_1_multi_1_0000_len_1556_1

3. Glycolaldehyde dehydrogenase, EC 1.2.1.21
   Glycolaldehyde + H2O + NAD+ → Glycolate + 2 H+ + NADH  (cytosol)
   Genes: k141_187389_flag_1_multi_4_0000_len_1818_2

4. Glycine Cleavage System, EC 1.4.4.2, 1.8.1.4, 2.1.2.10
   Glycine + NAD+ + 5,6,7,8-Tetrahydrofolate → CO2 + 5,10-Methylenetetrahydrofolate + NADH + Ammonium  (cytosol)
   Genes: k141_272725_flag_1_multi_7_0000_len_4773_5

5. 5 10 methylenetetrahydrofolatereductase  NADPH, EC 1.5.1.20
   2 H+ + 5,10-Methylenetetrahydrofolate + NADPH → 5-Methyltetrahydrofolate + NADP+  (cytosol)
   Genes: k141_141740_flag_0_multi_4_9639_len_1746_3

6. Tetrahydrofolate aminomethyltransferase, EC 2.1.2.10
   H2O + 5,10-Methenyltetrahydrofolate → 5-Formyltetrahydrofolate + H+  (cytosol)
   Genes: k141_53669_flag_0_multi_4_9950_len_9712_4